modelKMX_HSA (edkerk/pcSecYeastSpecies): Reactions with no subsystem (part 15 of 112)
Organism: an organism or community that the file does not name
17131 reactions and 738 genes.

- G10614 + G10737 → G10620 + G10842 in the cytoplasm. G10614[c]+G10737[c]<=>G10620[c]+G10842[c], encoded by KLMA_80225.
- G10620 + G10842 → G10614 + G10737 in the cytoplasm. G10614[c]+G10737[c]<=>G10620[c]+G10842[c], encoded by KLMA_70427.
- G10614 + G10737 → G10620 + G10842 in the cytoplasm. G10614[c]+G10737[c]<=>G10620[c]+G10842[c], encoded by KLMA_30349.
- G10620 + G10842 → G10614 + G10737 in the cytoplasm. G10614[c]+G10737[c]<=>G10620[c]+G10842[c], encoded by KLMA_80225.
- G10620 + G10842 → G10614 + G10737 in the cytoplasm. G10614[c]+G10737[c]<=>G10620[c]+G10842[c], encoded by KLMA_30349.
- N-acetyl-alpha-D-glucosamine 1-phosphate → 2 H+ + N-acetyl-D-glucosamine 6-phosphate in the cytoplasm. N-Acetyl-D-glucosamine 1-phosphate 1,6-phosphomutase, encoded by KLMA_80026.
- diphosphate + orotidine 5-(dihydrogen phosphate) → PRPP + orotate in the cytoplasm. Orotidine-5'-phosphate:diphosphate phospho-alpha-D-ribosyl-transferase, encoded by KLMA_10587.
- GTP + uridine → 2 H+ + GDP + UMP in the cytoplasm. GTP:uridine 5'-phosphotransferase, encoded by KLMA_50229.
- GTP + uridine → 2 H+ + GDP + UMP in the cytoplasm. GTP:uridine 5'-phosphotransferase, encoded by KLMA_60464.
- ITP + uridine → H+ + IDP + UMP in the cytoplasm. ITP:uridine 5'-phosphotransferase, encoded by KLMA_50229.
- H2O + IDP → H+ + phosphate + IMP in the cytoplasm. IDP phosphohydrolase, encoded by KLMA_30281.
- H2O + IDP → H+ + phosphate + IMP in the cytoplasm. IDP phosphohydrolase, encoded by KLMA_50381.
- ITP + uridine → H+ + IDP + UMP in the cytoplasm. ITP:uridine 5'-phosphotransferase, encoded by KLMA_60464.
- H2O + uridine → D-ribose + uracil in the cytoplasm. Uridine ribohydrolase, encoded by KLMA_10297.
- H+ + ADP + 2-deoxy-D-ribose 5-phosphate → ATP + 2-deoxy-D-ribose in the cytoplasm. 2-deoxy-D-ribose 5-phosphate[c]+ADP[c]=>2-deoxy-D-ribose[c]+ATP[c], encoded by KLMA_10157.
- H+ + NADPH + L-arabinose → NADP(+) + L-arabinitol in the cytoplasm. L-Arabitol:NADP+ 1-oxidoreductase, encoded by KLMA_30577.
- H+ + NADPH + L-arabinose → NADP(+) + L-arabinitol in the cytoplasm. L-Arabitol:NADP+ 1-oxidoreductase, encoded by KLMA_40310.
- H2O + lactose → alpha-D-glucose + D-galactose in the cytoplasm. Lactose galactohydrolase, encoded by KLMA_30009.
- ATP + D-galactose → H+ + ADP + alpha-D-galactose 1-phosphate in the cytoplasm. ATP:D-galactose 1-phosphotransferase, encoded by KLMA_20333.
- H2O + raffinose → D-fructose + melibiose in the extracellular. Raffinose fructohydrolase, encoded by KLMA_10518.
- ATP + D-tagatose 6-phosphate → H+ + ADP + D-tagatose 1,6-bisphosphate in the cytoplasm. ATP:D-tagatose-6-phosphate 1-phosphotransferase, encoded by KLMA_60461 and KLMA_10341.
- 2 H2O + inulin → alpha-D-glucose + 2 beta-D-fructose in the extracellular. inulin uptake (kestose hydrolysis), encoded by KLMA_10518.
- oxygen + myo-inositol → H2O + D-glucuronate in the cytoplasm. myo-Inositol:oxygen oxidoreductase, encoded by KLMA_20050.
- H2O + cellobiose → 2 beta-D-glucose in the cytoplasm. cellobiose glucohydrolase, encoded by KLMA_30011.
- H2O + cellobiose → 2 D-glucose in the cytoplasm. cellobiose glucohydrolase, encoded by KLMA_30011.
- H2O + sucrose → alpha-D-glucose + beta-D-fructose in the extracellular. sucrose alpha-glucohydrolase, encoded by KLMA_10518.
- ATP + beta-D-fructose → H+ + ADP + beta-D-fructose 6-phosphate in the cytoplasm. ATP:D-fructose 6-phosphotransferase, encoded by KLMA_60412.
- H+ + ATP + D-glucosamine → ADP + alpha-D-glucosamine 6-phosphate in the cytoplasm. ATP:D-glucosamine 6-phosphotransferase, encoded by KLMA_60412.
- 2 hydrogen peroxide → 2 H2O + oxygen in the cytoplasm. hydrogen-peroxide:hydrogen-peroxide oxidoreductase, encoded by KLMA_60401.
- 2 hydrogen peroxide → 2 H2O + oxygen in the cytoplasm. hydrogen-peroxide:hydrogen-peroxide oxidoreductase, encoded by KLMA_50419.
- isocitrate → glyoxylate + succinate in the cytoplasm. isocitrate glyoxylate-lyase (succinate-forming), encoded by KLMA_70179.
- 3 H+ + 2-methylcitrate → H2O + (Z)-but-2-ene-1,2,3-tricarboxylate in the mitochondrion. 2-Hydroxybutane-1,2,3-tricarboxylate hydro-lyase, encoded by KLMA_70443.
- H2O + D-myo-inositol 1,3-bisphosphate → phosphate + 1D-myo-inositol 1-phosphate in the cytoplasm. D-myo-Inositol-1,3-bisphosphate 3-phosphohydrolase, encoded by KLMA_30028.
- H2O + D-myo-inositol 1,3-bisphosphate → phosphate + 1D-myo-inositol 1-phosphate in the cytoplasm. D-myo-Inositol-1,3-bisphosphate 3-phosphohydrolase, encoded by KLMA_70102.
- H+ + ADP + myo-inositol hexakisphosphate → ATP + myo-inositol 1,3,4,5,6-pentakisphosphate in the cytoplasm. ATP:1D-myo-inositol 1,3,4,5,6-pentakisphosphate 2-phosphotransferase, encoded by KLMA_70370.
- hydrogen peroxide + methanol → 2 H2O + formaldehyde in the cytoplasm. methanol:hydrogen-peroxide oxidoreductase, encoded by KLMA_60401.
- hydrogen peroxide + methanol → 2 H2O + formaldehyde in the cytoplasm. methanol:hydrogen-peroxide oxidoreductase, encoded by KLMA_50419.
- H+ + butanoyl-CoA + FAD → crotonoyl-CoA + FADH2 in the cytoplasm. Butanoyl-CoA:oxygen 2-oxidoreductase, encoded by KLMA_60029.
- H+ + butanoyl-CoA + FAD → crotonoyl-CoA + FADH2 in the cytoplasm. Butanoyl-CoA:oxygen 2-oxidoreductase, encoded by KLMA_20263.
- H+ + NADH + (2E)-octadecenoyl-[acp] → NAD + octadecanoyl-[acp] in the mitochondrion. (2E)-octadecenoyl-[acp][m]+H+[m]+NADH[m]=>NAD[m]+octadecanoyl-[acp][m], encoded by KLMA_40526.
- H2O + octadecanoyl-[acp] → H+ + ACP1 + stearate in the mitochondrion. H2O[m]+octadecanoyl-[acp][m]=>ACP1[m]+stearate[m], encoded by KLMA_40526.
- H+ + CoA + stearate → H2O + stearoyl-CoA in the mitochondrion. Stearoyl-CoA hydrolase, encoded by KLMA_60086.
- 2 H+ + 2 ferrocytochrome b5 + oxygen + stearoyl-CoA → 2 H2O + 2 ferricytochrome b5 + oleoyl-CoA in the mitochondrion. steroyl-CoA,hydrogen-donor:oxygen oxidoreductase, encoded by KLMA_10244.
- H2O + oleoyl-CoA → H+ + CoA + oleate in the mitochondrion. Oleoyl-CoA hydrolase, encoded by KLMA_60086.
- H+ + CoA + oleate → H2O + oleoyl-CoA in the mitochondrion. Oleoyl-CoA hydrolase, encoded by KLMA_60086.
- H+ + NADH + oxygen + oleoyl-CoA ⇌ 2 H2O + NAD + linoleoyl-CoA in the mitochondrion. H+[m]+NADH[m]+oleoyl-CoA[m]+oxygen[m]<=>2 H2O[m]+linoleoyl-CoA[m]+NAD[m], no gene assigned.
- H2O + linoleoyl-CoA → H+ + CoA + linoleate in the mitochondrion. Linoleoyl-CoA hydrolase, encoded by KLMA_60086.
- 2 H2O + 2 ferricytochrome b5 + N-acylsphingosine → 2 H+ + 2 ferrocytochrome b5 + oxygen + dihydroceramide in the mitochondrion. dihydroceramide[m]+2 ferrocytochrome b5[m]+2 H+[m]+oxygen[m]<=>2 ferricytochrome b5[m]+2 H2O[m]+N-acylsphingosine[m], encoded by KLMA_40111.
- 2 H+ + 2 ferrocytochrome b5 + oxygen + dihydroceramide → 2 H2O + 2 ferricytochrome b5 + N-acylsphingosine in the mitochondrion. dihydroceramide[m]+2 ferrocytochrome b5[m]+2 H+[m]+oxygen[m]<=>2 ferricytochrome b5[m]+2 H2O[m]+N-acylsphingosine[m], encoded by KLMA_40111.
- 2 H+ + 2 ferrocytochrome b5 + oxygen + stearoyl-CoA → 2 H2O + 2 ferricytochrome b5 + oleoyl-CoA in the mitochondrion. steroyl-CoA,hydrogen-donor:oxygen oxidoreductase, encoded by KLMA_30418.
- H2O + stearoyl-CoA → H+ + CoA + stearate in the mitochondrion. Stearoyl-CoA hydrolase, encoded by KLMA_60086.
- H2O + hexadecenoyl-[acp] → H+ + ACP1 + palmitoleate in the mitochondrion. H2O[m]+hexadecenoyl-[acp][m]=>ACP1[m]+palmitoleate[m], encoded by KLMA_40526.
- fecosterol[endoplasmic reticulum] → episterol[endoplasmic reticulum]. fecosterol[r]=>episterol[r], encoded by KLMA_60457.
- NADP(+)[endoplasmic reticulum] + episterol[endoplasmic reticulum] → H+[endoplasmic reticulum] + NADPH[endoplasmic reticulum] + 5,7,24(28)-ergostatrienol[endoplasmic reticulum]. episterol[r]+NADP(+)[r]=>5,7,24(28)-ergostatrienol[r]+H+[r]+NADPH[r], encoded by KLMA_20308.
- ergosta-5,7,22,24(28)-tetraen-3beta-ol[endoplasmic reticulum] + H+[endoplasmic reticulum] + NADPH[endoplasmic reticulum] → ergosterol[endoplasmic reticulum] + NADP(+)[endoplasmic reticulum]. ergosterol:NADP+ D24(241)-oxidoreductase, encoded by KLMA_40436.
- NADP(+)[endoplasmic reticulum] + 5,7,24(28)-ergostatrienol[endoplasmic reticulum] → ergosta-5,7,22,24(28)-tetraen-3beta-ol[endoplasmic reticulum] + H+[endoplasmic reticulum] + NADPH[endoplasmic reticulum]. 5,7,24(28)-ergostatrienol[r]+NADP(+)[r]=>ergosta-5,7,22,24(28)-tetraen-3beta-ol[r]+H+[r]+NADPH[r], encoded by KLMA_60417.
- H+[endoplasmic reticulum] + NADPH[endoplasmic reticulum] + testosterone[endoplasmic reticulum] → NADP(+)[endoplasmic reticulum] + dihydrotestosterone[endoplasmic reticulum]. 17beta-Hydroxyandrostan-3-one:(acceptor) delta4-oxidoreductase, encoded by KLMA_70185.
- H+[endoplasmic reticulum] + NADPH[endoplasmic reticulum] + androstenedione[endoplasmic reticulum] → NADP(+)[endoplasmic reticulum] + 5alpha-androstane-3,17-dione[endoplasmic reticulum]. 3-Oxo-5alpha-steroid:(acceptor) delta4-oxidoreductase, encoded by KLMA_70185.
- ATP + CoA + 3alpha,7alpha-dihydroxy-5beta-cholestanate → AMP + diphosphate + (25R)-3alpha,7alpha-dihydroxy-5beta-cholestanoyl-CoA in the cytoplasm. 3alpha,7alpha-dihydroxy-5beta-cholestanate:CoA ligase (AMP-forming), encoded by KLMA_50235.
- 1,2-diacyl-sn-glycerol + phospholipid → lysophospholipid + triglyceride in the mitochondrion. Phospholipid:1,2-diacyl-sn-glycerol O-acyltransferase, encoded by KLMA_60455.
- 1,2-diacyl-sn-glycerol[endoplasmic reticulum] + phospholipid[endoplasmic reticulum] → lysophospholipid[endoplasmic reticulum] + triglyceride[endoplasmic reticulum]. Phospholipid:1,2-diacyl-sn-glycerol O-acyltransferase, encoded by KLMA_60455.
- H+ + CTP + phosphatidate → CDP-diacylglycerol + diphosphate in the mitochondrion. CTP:phosphatidate cytidyltransferase, encoded by KLMA_60275.
- CDP-diacylglycerol + glycerol 3-phosphate → H+ + CMP + phosphatidylglycerophosphate in the mitochondrion. CDP-diacylglycerol:sn-glycerol-3-phosphate 3-phosphatidyltransferase, encoded by KLMA_10439.
- H2O + phosphatidylglycerophosphate → phosphate + phosphatidylglycerol in the mitochondrion. Phosphatidylglycerophosphate phosphohydrolase, encoded by KLMA_60091.
- 2 phosphatidylglycerol → cardiolipin + glycerol in the mitochondrion. 2 phosphatidylglycerol[m]<=>cardiolipin[m]+glycerol[m], encoded by KLMA_60515.
- cardiolipin + glycerol → 2 phosphatidylglycerol in the mitochondrion. 2 phosphatidylglycerol[m]<=>cardiolipin[m]+glycerol[m], encoded by KLMA_60515.
- H2O + cardiolipin → fatty acid + monolysocardiolipin in the mitochondrion. cardiolipin acylhydrolase, encoded by KLMA_30089.
- fatty acid + monolysocardiolipin → H2O + cardiolipin in the mitochondrion. cardiolipin acylhydrolase, encoded by KLMA_30089.
- H2O + 2-acyl-sn-glycero-3-phosphoethanolamine → fatty acid + sn-glycero-3-phosphoethanolamine in the cytoplasm. L-2-Lysophosphatidylethanolamine aldehydohydrolase, encoded by KLMA_50177.
- H2O + 2-acyl-sn-glycero-3-phosphoethanolamine → fatty acid + sn-glycero-3-phosphoethanolamine in the cytoplasm. L-2-Lysophosphatidylethanolamine aldehydohydrolase, encoded by KLMA_10260.
- H2O + 2-acyl-sn-glycero-3-phosphoethanolamine → fatty acid + sn-glycero-3-phosphoethanolamine in the cytoplasm. L-2-Lysophosphatidylethanolamine aldehydohydrolase, encoded by KLMA_30152.
- H2O + beta-D-galactosyl-(1->4)-beta-D-glucosyl-(1<->1)-ceramide → D-galactose + beta-D-glucosyl-(1<->1)-ceramide in the cytoplasm. beta-D-Galactosyl-1,4-beta-D-glucosylceramide galactohydrolase, encoded by KLMA_30009.
- H2O + sulfatide → H+ + sulphate + galactosylceramide in the cytoplasm. Sulfatide sulfohydrolase;, encoded by KLMA_60006.
- H2O + sulfatide → H+ + sulphate + galactosylceramide in the cytoplasm. Sulfatide sulfohydrolase;, encoded by KLMA_80180.
- H2O + ceramide 1-phosphate → phosphate + N-acylsphingosine in the cytoplasm. 3-sn-phosphatidate phosphohydrolase, encoded by KLMA_30412.
- H2O + N-acylsphingosine → fatty acid + sphingosine in the cytoplasm. N-Acylsphingosine amidohydrolase, encoded by KLMA_10782.
- ATP + sphingosine → H+ + ADP + sphingosine 1-phosphate in the cytoplasm. ATP:sphingosine 1-phosphotransferase;, encoded by KLMA_40194.
- H+ + sphingosine 1-phosphate → O-phosphoethanolamine + hexadecenal in the cytoplasm. sphingosine-1-phosphate palmitaldehyde-lyase (phosphoethanolamine-forming), encoded by KLMA_30426.
- H2O + sphingosine 1-phosphate → phosphate + sphingosine in the cytoplasm. 3-sn-phosphatidate phosphohydrolase, encoded by KLMA_30412.
- H2O + sphingosine 1-phosphate → phosphate + sphingosine in the cytoplasm. 3-sn-phosphatidate phosphohydrolase, encoded by KLMA_10078.
- H2O + sphingosine 1-phosphate → phosphate + sphingosine in the cytoplasm. 3-sn-phosphatidate phosphohydrolase, encoded by KLMA_20679.
- H2O + ceramide 1-phosphate → phosphate + N-acylsphingosine in the cytoplasm. 3-sn-phosphatidate phosphohydrolase, encoded by KLMA_10078.
- H2O + ceramide 1-phosphate → phosphate + N-acylsphingosine in the cytoplasm. 3-sn-phosphatidate phosphohydrolase, encoded by KLMA_20679.
- H+ + NADPH + trans-octadec-2-enoyl-CoA → NADP(+) + stearoyl-CoA in the cytoplasm. H+[c]+NADPH[c]+trans-octadec-2-enoyl-CoA[c]=>NADP(+)[c]+stearoyl-CoA[c], encoded by KLMA_10196.
- ATP + H2O → H+ + ADP + phosphate in the cytoplasm. ATP phosphohydrolase, encoded by KLMA_30300.
- ATP + H2O → H+ + ADP + phosphate in the cytoplasm. ATP phosphohydrolase, encoded by KLMA_20408.
- ATP + H2O → H+ + ADP + phosphate in the cytoplasm. ATP phosphohydrolase, encoded by KLMA_60284.
- ATP + H2O → H+ + ADP + phosphate in the cytoplasm. ATP phosphohydrolase, encoded by KLMA_10772.
- ATP + H2O → H+ + ADP + phosphate in the cytoplasm. ATP phosphohydrolase, encoded by KLMA_50113.
- ATP + H2O → H+ + ADP + phosphate in the cytoplasm. ATP phosphohydrolase, encoded by KLMA_50295.
- ATP + H2O → H+ + ADP + phosphate in the cytoplasm. ATP phosphohydrolase, encoded by KLMA_50381.
- H2O + ATP → H+ + ADP + phosphate in the mitochondrion. ATP phosphohydrolase, encoded by KLMA_10772.
- H2O + ATP → H+ + ADP + phosphate in the mitochondrion. ATP phosphohydrolase, encoded by KLMA_50113.
- ATP → diphosphate + 3,5-cyclic AMP in the cytoplasm. ATP diphosphate-lyase (cyclizing; 3',5'-cyclic-AMP-forming), encoded by KLMA_30227.
- H2O + 3,5-cyclic AMP → H+ + AMP in the cytoplasm. adenosine 3',5'-phosphate 5'-nucleotidohydrolase, encoded by KLMA_60406.
- H2O + 3,5-cyclic AMP → H+ + AMP in the cytoplasm. adenosine 3',5'-phosphate 5'-nucleotidohydrolase, encoded by KLMA_30588.
- ADP + H2O → H+ + AMP + phosphate in the cytoplasm. ADP phosphohydrolase, encoded by KLMA_50381.
- H+ + ADP + ATP → phosphate + P(1),P(4)-bis(5-adenosyl) tetraphosphate in the cytoplasm. ADP:ATP adenylyltransferase, encoded by KLMA_10035.
- ATP + AMP → 2 ADP in the cytoplasm. ATP:AMP phosphotransferase, encoded by KLMA_20165.
- ATP + AMP → 2 ADP in the cytoplasm. ATP:AMP phosphotransferase, encoded by KLMA_30292.
- H+ + AMP + H2O → ammonium + IMP in the cytoplasm. AMP aminohydrolase, encoded by KLMA_70014.
- AMP + H2O → phosphate + adenosine in the cytoplasm. Adenosine 5'-monophosphate phosphohydrolase, encoded by KLMA_30643.
- AMP + H2O → phosphate + adenosine in the cytoplasm. Adenosine 5'-monophosphate phosphohydrolase, encoded by KLMA_30679.
- AMP + diphosphate → PRPP + adenine in the cytoplasm. AMP:diphosphate phospho-D-ribosyltransferase, encoded by KLMA_40587.
- AMP + diphosphate → PRPP + adenine in the cytoplasm. AMP:diphosphate phospho-D-ribosyltransferase, encoded by KLMA_10294.
- AMP + diphosphate → PRPP + adenine in the cytoplasm. AMP:diphosphate phospho-D-ribosyltransferase, encoded by KLMA_40502.
- H2O + GDP → H+ + phosphate + GMP in the cytoplasm. GDP phosphohydrolase, encoded by KLMA_30281.
- H2O + GDP → H+ + phosphate + GMP in the cytoplasm. GDP phosphohydrolase, encoded by KLMA_50381.
- H+ + ATP + GDP → ADP + GTP in the cytoplasm. ATP:GDP phosphotransferase, encoded by KLMA_10663.
- ADP + GTP → H+ + ATP + GDP in the cytoplasm. ATP:GDP phosphotransferase, encoded by KLMA_10663.
- H2O + GTP → 2 H+ + phosphate + GDP in the cytoplasm. GTP phosphohydrolase, encoded by KLMA_20110.
- H2O + GTP → 2 H+ + phosphate + GDP in the cytoplasm. GTP phosphohydrolase, encoded by KLMA_10794.
- H2O + GTP → 2 H+ + phosphate + GDP in the cytoplasm. GTP phosphohydrolase, encoded by KLMA_30595.
- H2O + GTP → 2 H+ + phosphate + GDP in the cytoplasm. GTP phosphohydrolase, encoded by KLMA_10222.
- H2O + GTP → 2 H+ + phosphate + GDP in the cytoplasm. GTP phosphohydrolase, encoded by KLMA_20808.
- H2O + GTP → 2 H+ + phosphate + GDP in the cytoplasm. GTP phosphohydrolase, encoded by KLMA_80208.
- H2O + GTP → 2 H+ + phosphate + GDP in the cytoplasm. GTP phosphohydrolase, encoded by KLMA_40556.
- H2O + GTP → 2 H+ + phosphate + GDP in the cytoplasm. GTP phosphohydrolase, encoded by KLMA_30071.
- H2O + GTP → 2 H+ + phosphate + GDP in the cytoplasm. GTP phosphohydrolase, encoded by KLMA_50381.
- H2O + GTP → 2 H+ + diphosphate + GMP in the cytoplasm. GTP diphosphohydrolase (diphosphate-forming);, encoded by KLMA_30281.
- H2O + GTP → 2 H+ + diphosphate + GMP in the cytoplasm. GTP diphosphohydrolase (diphosphate-forming);, encoded by KLMA_30042.
- H2O + GTP → 2 H+ + diphosphate + GMP in the cytoplasm. GTP diphosphohydrolase (diphosphate-forming);, encoded by KLMA_50381.
- GTP → H+ + diphosphate + 3,5-cyclic GMP in the cytoplasm. GTP diphosphate-lyase (cyclizing; 3',5'-cyclic-GMP-forming), encoded by KLMA_30227.
- H2O + 3,5-cyclic GMP → H+ + GMP in the cytoplasm. Guanosine 3',5'-cyclic phosphate 5'-nucleotidohydrolase, encoded by KLMA_60406.
- H2O + 3,5-cyclic GMP → H+ + GMP in the cytoplasm. Guanosine 3',5'-cyclic phosphate 5'-nucleotidohydrolase, encoded by KLMA_30588.
- H2O + ITP → H+ + phosphate + IDP in the cytoplasm. ITP phosphohydrolase, encoded by KLMA_50381.
- H2O + ITP → H+ + diphosphate + IMP in the cytoplasm. Inosine 5'-triphosphate pyrophosphohydrolase, encoded by KLMA_30281.
- H2O + ITP → H+ + diphosphate + IMP in the cytoplasm. Inosine 5'-triphosphate pyrophosphohydrolase, encoded by KLMA_30042.
- H2O + ITP → H+ + diphosphate + IMP in the cytoplasm. Inosine 5'-triphosphate pyrophosphohydrolase, encoded by KLMA_50381.
- H2O + oxygen + urate → hydrogen peroxide + 5-hydroxyisourate in the cytoplasm. Urate:oxygen oxidoreductase, encoded by KLMA_20057.
- H2O + 5-hydroxyisourate → 5-hydroxy-2-oxo-4-ureido-2,5-dihydro-1H-imidazole-5-carboxylate in the cytoplasm. 5-hydroxyisourate amidohydrolase, encoded by KLMA_60206.
- 5-hydroxy-2-oxo-4-ureido-2,5-dihydro-1H-imidazole-5-carboxylate → H2O + 5-hydroxyisourate in the cytoplasm. 5-hydroxyisourate amidohydrolase, encoded by KLMA_60206.
- H2O + XTP → H+ + diphosphate + xanthosine-5-phosphate in the cytoplasm. XTP pyrophosphohydrolase, encoded by KLMA_30281.
- H2O + XTP → H+ + diphosphate + xanthosine-5-phosphate in the cytoplasm. XTP pyrophosphohydrolase, encoded by KLMA_30042.
- H2O + XTP → H+ + diphosphate + xanthosine-5-phosphate in the cytoplasm. XTP pyrophosphohydrolase, encoded by KLMA_50381.
- H2O + guanosine 3-diphosphate 5-triphosphate → H+ + phosphate + guanosine 3,5-bis(diphosphate) in the cytoplasm. guanosine 3'-diphosphate 5'-triphosphate 5'-phosphohydrolase, encoded by KLMA_40488.
- H2O + dITP → H+ + diphosphate + 2'-deoxyinosine 5-phosphate in the cytoplasm. 2'-Deoxyinosine-5'-triphosphate pyrophosphohydrolase, encoded by KLMA_30281.
- H2O + dITP → H+ + diphosphate + 2'-deoxyinosine 5-phosphate in the cytoplasm. 2'-Deoxyinosine-5'-triphosphate pyrophosphohydrolase, encoded by KLMA_30042.
- H2O + dITP → H+ + diphosphate + 2'-deoxyinosine 5-phosphate in the cytoplasm. 2'-Deoxyinosine-5'-triphosphate pyrophosphohydrolase, encoded by KLMA_50381.
- H2O + 5,6-dihydrothymine → 3-ureidoisobutyrate in the cytoplasm. 5,6-Dihydrothymine amidohydrolase, encoded by KLMA_60002.
- H2O + 5,6-dihydrouracil → 3-ureidopropionate in the cytoplasm. 5,6-Dihydrouracil amidohydrolase, encoded by KLMA_60002.
- H2O + UDP → H+ + phosphate + UMP in the cytoplasm. UDP phosphohydrolase, encoded by KLMA_30281.
- H2O + UDP → H+ + phosphate + UMP in the cytoplasm. UDP phosphohydrolase, encoded by KLMA_50381.
- ATP + UDP → ADP + UTP in the cytoplasm. ATP:UDP phosphotransferase, encoded by KLMA_10663.
- ATP + UDP → ADP + UTP in the mitochondrion. ATP:UDP phosphotransferase, encoded by KLMA_10663.
- ADP + UTP → ATP + UDP in the mitochondrion. ATP:UDP phosphotransferase, encoded by KLMA_10663.
- ATP + UMP → ADP + UDP in the mitochondrion. ATP:UMP phosphotransferase, encoded by KLMA_40365.
- H2O + CMP → phosphate + cytidine in the cytoplasm. Cytidine-5'-monophosphate phosphohydrolase, encoded by KLMA_30643.
- ATP + cytidine → H+ + ADP + CMP in the cytoplasm. ATP:cytidine 5'-phosphotransferase, encoded by KLMA_50229.
- ATP + cytidine → H+ + ADP + CMP in the cytoplasm. ATP:cytidine 5'-phosphotransferase, encoded by KLMA_60464.
- GTP + cytidine → 2 H+ + GDP + CMP in the cytoplasm. GTP:cytidine 5'-phosphotransferase, encoded by KLMA_50229.
- GTP + cytidine → 2 H+ + GDP + CMP in the cytoplasm. GTP:cytidine 5'-phosphotransferase, encoded by KLMA_60464.
- ITP + cytidine → H+ + CMP + IDP in the cytoplasm. ITP:cytidine 5'-phosphotransferase, encoded by KLMA_50229.
- ITP + cytidine → H+ + CMP + IDP in the cytoplasm. ITP:cytidine 5'-phosphotransferase, encoded by KLMA_60464.
- H+ + H2O + cytidine → ammonium + uridine in the cytoplasm. Cytidine aminohydrolase, encoded by KLMA_50565.
- H2O + CMP → phosphate + cytidine in the cytoplasm. Cytidine-5'-monophosphate phosphohydrolase, encoded by KLMA_30679.
- H+ + H2O + cytosine → ammonium + uracil in the cytoplasm. Cytosine aminohydrolase, encoded by KLMA_80334.
- H+ + NADPH + TRX1 disulphide → NADP(+) + TRX1 in the mitochondrion. NADPH:oxidized-thioredoxin oxidoreductase, encoded by KLMA_20243 and KLMA_10787.
- H+ + ATP + dTDP → ADP + dTTP in the mitochondrion. ATP:dTDP phosphotransferase, encoded by KLMA_10663.
- H2O + NAD + succinic semialdehyde → 2 H+ + NADH + succinate in the mitochondrion. Succinate-semialdehyde:NAD+ oxidoreductase, encoded by KLMA_30136.
- H2O + NAD + succinic semialdehyde → 2 H+ + NADH + succinate in the mitochondrion. Succinate-semialdehyde:NAD+ oxidoreductase, encoded by KLMA_60125.
- NAD + dihydrolipoylprotein → H+ + NADH + lipoylprotein in the mitochondrion. dihydrolipoylprotein:NAD+ oxidoreductase, encoded by KLMA_60420.
- L-threonine → ammonium + 2-oxobutanoate in the mitochondrion. L-threonine ammonia-lyase (2-oxobutanoate-forming), encoded by KLMA_50297.
- CO2 + NADH + 2-oxobutanoate → NAD + D-erythro-3-methylmalate in the mitochondrion. (2R,3S)-3-methylmalate:NAD+ oxidoreductase, encoded by KLMA_20483.
- H2O + L-cystine → pyruvate + ammonium + thiocysteine in the cytoplasm. L-Cystine L-Cysteine-lyase (deaminating), encoded by KLMA_20354.
- H2O + L-cystine → pyruvate + ammonium + thiocysteine in the cytoplasm. L-Cystine L-Cysteine-lyase (deaminating), encoded by KLMA_80406.
- H2O + L-cystine → pyruvate + ammonium + thiocysteine in the cytoplasm. L-Cystine L-Cysteine-lyase (deaminating), encoded by KLMA_30325.
- 2 H+ + H2O + agmatine → urea + putrescine in the cytoplasm. Agmatine amidinohydrolase, encoded by KLMA_40359.
- 2 H+ + H2O + agmatine → urea + putrescine in the cytoplasm. Agmatine amidinohydrolase, encoded by KLMA_60553.
- oxygen + D-proline → hydrogen peroxide + 1-pyrroline-2-carboxylate in the cytoplasm. D-Proline:oxygen oxidoreductase, encoded by KLMA_10437.
- oxygen + D-proline → hydrogen peroxide + 1-pyrroline-2-carboxylate in the cytoplasm. D-Proline:oxygen oxidoreductase, encoded by KLMA_20774.
- oxygen + D-proline → hydrogen peroxide + 1-pyrroline-2-carboxylate in the cytoplasm. D-Proline:oxygen oxidoreductase, encoded by KLMA_30640.
- H2O + 4-guanidinobutanamide → ammonium + 4-guanidinobutanoic acid in the cytoplasm. 4-Guanidinobutanamide amidohydrolase, encoded by KLMA_50328.
- H2O + 4-guanidinobutanamide → ammonium + 4-guanidinobutanoic acid in the cytoplasm. 4-Guanidinobutanamide amidohydrolase, encoded by KLMA_20827.
- H2O + 4-guanidinobutanamide → ammonium + 4-guanidinobutanoic acid in the cytoplasm. 4-Guanidinobutanamide amidohydrolase, encoded by KLMA_20834.
- H2O + 4-guanidinobutanamide → ammonium + 4-guanidinobutanoic acid in the cytoplasm. 4-Guanidinobutanamide amidohydrolase, encoded by KLMA_80318.
- H+ + H2O + oxygen + histamine → hydrogen peroxide + ammonium + imidazole-4-acetaldehyde in the cytoplasm. 1H-Imidazole-4-ethanamine:oxygen oxidoreductase (deaminating) (copper-containing), encoded by KLMA_60327.
- H2O + 2-phenylacetamide → ammonium + phenylacetic acid in the cytoplasm. 2-phenylacetamide amidohydrolase, encoded by KLMA_50328.
- H2O + 2-phenylacetamide → ammonium + phenylacetic acid in the cytoplasm. 2-phenylacetamide amidohydrolase, encoded by KLMA_20827.
- H2O + 2-phenylacetamide → ammonium + phenylacetic acid in the cytoplasm. 2-phenylacetamide amidohydrolase, encoded by KLMA_20834.
- H2O + 2-phenylacetamide → ammonium + phenylacetic acid in the cytoplasm. 2-phenylacetamide amidohydrolase, encoded by KLMA_80318.
- H2O + (indol-3-yl)acetamide → ammonium + indole-3-acetate in the cytoplasm. Indole-3-acetamide amidohydrolase, encoded by KLMA_50328.
- H2O + (indol-3-yl)acetamide → ammonium + indole-3-acetate in the cytoplasm. Indole-3-acetamide amidohydrolase, encoded by KLMA_20827.
- H2O + (indol-3-yl)acetamide → ammonium + indole-3-acetate in the cytoplasm. Indole-3-acetamide amidohydrolase, encoded by KLMA_20834.
- H2O + (indol-3-yl)acetamide → ammonium + indole-3-acetate in the cytoplasm. Indole-3-acetamide amidohydrolase, encoded by KLMA_80318.
- oxygen + melatonin + reduced flavoprotein → H2O + 6-hydroxymelatonin + oxidized flavoprotein in the cytoplasm. substrate,reduced-flaboprotein:oxygen oxidoreductase (RH-hydroxylating or -epoxidizing), encoded by KLMA_10298.
- H+ + 2 H2O + gamma-amino-gamma-cyanobutanoate → ammonium + DL-glutamate in the cytoplasm. gamma-Amino-gamma-cyanobutanoate aminohydrolase, encoded by KLMA_60032.
- H+ + 2 H2O + gamma-amino-gamma-cyanobutanoate → ammonium + DL-glutamate in the cytoplasm. gamma-Amino-gamma-cyanobutanoate aminohydrolase, encoded by KLMA_30641.
- H2O + oxygen + D-ornithine → hydrogen peroxide + ammonium + 5-amino-2-oxopentanoic acid in the cytoplasm. D-Ornithine:oxygen oxidoreductase (deaminating), encoded by KLMA_10437.
- H2O + oxygen + D-ornithine → hydrogen peroxide + ammonium + 5-amino-2-oxopentanoic acid in the cytoplasm. D-Ornithine:oxygen oxidoreductase (deaminating), encoded by KLMA_20774.
- H2O + oxygen + D-ornithine → hydrogen peroxide + ammonium + 5-amino-2-oxopentanoic acid in the cytoplasm. D-Ornithine:oxygen oxidoreductase (deaminating), encoded by KLMA_30640.
- H+ + H2O + oxygen + D-arginine → hydrogen peroxide + ammonium + 5-guanidino-2-oxopentanoate in the cytoplasm. D-Arginine:oxygen oxidoreductase (deaminating), encoded by KLMA_10437.
- H+ + H2O + oxygen + D-arginine → hydrogen peroxide + ammonium + 5-guanidino-2-oxopentanoate in the cytoplasm. D-Arginine:oxygen oxidoreductase (deaminating), encoded by KLMA_20774.
- H+ + H2O + oxygen + D-arginine → hydrogen peroxide + ammonium + 5-guanidino-2-oxopentanoate in the cytoplasm. D-Arginine:oxygen oxidoreductase (deaminating), encoded by KLMA_30640.
- ATP + 2 H2O + 5-oxoproline → 2 H+ + ADP + phosphate + L-glutamate in the cytoplasm. 5-oxo-L-proline amidohydrolase (ATP-hydrolysing), encoded by KLMA_10012.
- ATP + 2 H2O + 5-oxoproline → 2 H+ + ADP + phosphate + L-glutamate in the cytoplasm. 5-oxo-L-proline amidohydrolase (ATP-hydrolysing), encoded by KLMA_40007.
- ATP + 2 H2O + 5-oxoproline → 2 H+ + ADP + phosphate + L-glutamate in the cytoplasm. 5-oxo-L-proline amidohydrolase (ATP-hydrolysing), encoded by KLMA_40018.
- CTP[endoplasmic reticulum] + dolichol[endoplasmic reticulum] → H+[endoplasmic reticulum] + dolichyl phosphate[endoplasmic reticulum] + CDP[endoplasmic reticulum]. CTP:dolichol O-phosphotransferase, encoded by KLMA_60419.
- dolichyl phosphate[endoplasmic reticulum] + UDP-D-glucose[endoplasmic reticulum] → dolichyl beta-D-glucosyl phosphate[endoplasmic reticulum] + UDP[endoplasmic reticulum]. UDPglucose:dolichyl-phosphate beta-D-glucosyltransferase, encoded by KLMA_70223.
- G00141[endoplasmic reticulum] + phosphatidylethanolamine[endoplasmic reticulum] → diglyceride[endoplasmic reticulum] + G00151[endoplasmic reticulum]. G00141[r]+phosphatidylethanolamine[r]=>diglyceride[r]+G00151[r], encoded by KLMA_50071.
- phosphatidylethanolamine[endoplasmic reticulum] + 6-O-[alpha-D-mannosyl-(1->4)-alpha-D-glucosaminyl]-O-acyl-1-phosphatidyl-1D-myo-inositol[endoplasmic reticulum] → 6-O-{2-O-[(2-aminoethyl)phosphoryl]-alpha-D-mannosyl-(1->4)-alpha-D-glucosaminyl}-O-acyl-1-phosphatidyl-1D-myo-inositol[endoplasmic reticulum] + diglyceride[endoplasmic reticulum]. 6-O-[alpha-D-mannosyl-(1->4)-alpha-D-glucosaminyl]-O-acyl-1-phosphatidyl-1D-myo-inositol[r]+phosphatidylethanolamine[r]=>6-O-{2-O-[(2-aminoethyl)phosphoryl]-alpha-D-mannosyl-(1->4)-alpha-D-glucosaminyl}-O-acyl-1-phosphatidyl-1D-myo-inositol[r]+diglyceride[r], encoded by KLMA_50250.
- G10617[endoplasmic reticulum] + 6-O-{2-O-[(2-aminoethyl)phosphoryl]-alpha-D-mannosyl-(1->4)-alpha-D-glucosaminyl}-O-acyl-1-phosphatidyl-1D-myo-inositol[endoplasmic reticulum] → G10622[endoplasmic reticulum] + 6-O-{alpha-D-mannosyl-(1->6)-2-O-[(2-aminoethyl)phosphoryl]-alpha-D-mannosyl-(1->4)-alpha-D-glucosaminyl}-O-acyl-1-phosphatidyl-1D-myo-inositol[endoplasmic reticulum]. 6-O-{2-O-[(2-aminoethyl)phosphoryl]-alpha-D-mannosyl-(1->4)-alpha-D-glucosaminyl}-O-acyl-1-phosphatidyl-1D-myo-inositol[r]+G10617[r]=>6-O-{alpha-D-mannosyl-(1->6)-2-O-[(2-aminoethyl)phosphoryl]-alpha-D-mannosyl-(1->4)-alpha-D-glucosaminyl}-O-acyl-1-phosphatidyl-1D-myo-inositol[r]+G10622[r], encoded by KLMA_60113.
- G10617[endoplasmic reticulum] + 6-O-{alpha-D-mannosyl-(1->6)-2-O-[(2-aminoethyl)phosphoryl]-alpha-D-mannosyl-(1->4)-alpha-D-glucosaminyl}-O-acyl-1-phosphatidyl-1D-myo-inositol[endoplasmic reticulum] → G10622[endoplasmic reticulum] + 6-O-{alpha-D-mannosyl-(1->2)-alpha-D-mannosyl-(1->6)-2-O-[(2-aminoethyl)phosphoryl]-alpha-D-mannosyl-(1->4)-alpha-D-glucosaminyl}-O-acyl-1-phosphatidyl-1D-myo-inositol[endoplasmic reticulum]. 6-O-{alpha-D-mannosyl-(1->6)-2-O-[(2-aminoethyl)phosphoryl]-alpha-D-mannosyl-(1->4)-alpha-D-glucosaminyl}-O-acyl-1-phosphatidyl-1D-myo-inositol[r]+G10617[r]=>6-O-{alpha-D-mannosyl-(1->2)-alpha-D-mannosyl-(1->6)-2-O-[(2-aminoethyl)phosphoryl]-alpha-D-mannosyl-(1->4)-alpha-D-glucosaminyl}-O-acyl-1-phosphatidyl-1D-myo-inositol[r]+G10622[r], encoded by KLMA_60009.
- G10617[endoplasmic reticulum] + 6-O-{alpha-D-mannosyl-(1->2)-alpha-D-mannosyl-(1->6)-2-O-[(2-aminoethyl)phosphoryl]-alpha-D-mannosyl-(1->4)-alpha-D-glucosaminyl}-O-acyl-1-phosphatidyl-1D-myo-inositol[endoplasmic reticulum] → G10622[endoplasmic reticulum] + G00140[endoplasmic reticulum]. 6-O-{alpha-D-mannosyl-(1->2)-alpha-D-mannosyl-(1->6)-2-O-[(2-aminoethyl)phosphoryl]-alpha-D-mannosyl-(1->4)-alpha-D-glucosaminyl}-O-acyl-1-phosphatidyl-1D-myo-inositol[r]+G10617[r]=>G00140[r]+G10622[r], encoded by KLMA_10289.
- G10595[endoplasmic reticulum] + G10622[endoplasmic reticulum] → G00006[endoplasmic reticulum] + G10617[endoplasmic reticulum]. G00006[r]+G10617[r]<=>G10595[r]+G10622[r], encoded by KLMA_80379.
- G00006[endoplasmic reticulum] + G10617[endoplasmic reticulum] → G10595[endoplasmic reticulum] + G10622[endoplasmic reticulum]. G00006[r]+G10617[r]<=>G10595[r]+G10622[r], encoded by KLMA_80379.
- G10595[endoplasmic reticulum] + G10617[endoplasmic reticulum] → G10622[endoplasmic reticulum] + G10596[endoplasmic reticulum]. G10595[r]+G10617[r]<=>G10596[r]+G10622[r], encoded by KLMA_50609.
- G10622[endoplasmic reticulum] + G10596[endoplasmic reticulum] → G10595[endoplasmic reticulum] + G10617[endoplasmic reticulum]. G10595[r]+G10617[r]<=>G10596[r]+G10622[r], encoded by KLMA_50609.
- G10617[endoplasmic reticulum] + G10596[endoplasmic reticulum] → G10622[endoplasmic reticulum] + G10597[endoplasmic reticulum]. G10596[r]+G10617[r]<=>G10597[r]+G10622[r], encoded by KLMA_70199.
- G10622[endoplasmic reticulum] + G10597[endoplasmic reticulum] → G10617[endoplasmic reticulum] + G10596[endoplasmic reticulum]. G10596[r]+G10617[r]<=>G10597[r]+G10622[r], encoded by KLMA_70199.
- G10617[endoplasmic reticulum] + G10597[endoplasmic reticulum] → G10622[endoplasmic reticulum] + G00007[endoplasmic reticulum]. G10597[r]+G10617[r]<=>G00007[r]+G10622[r], encoded by KLMA_50609.
- G10622[endoplasmic reticulum] + G00007[endoplasmic reticulum] → G10617[endoplasmic reticulum] + G10597[endoplasmic reticulum]. G10597[r]+G10617[r]<=>G00007[r]+G10622[r], encoded by KLMA_50609.
- G10622[endoplasmic reticulum] + G10599[endoplasmic reticulum] → G10598[endoplasmic reticulum] + G10618[endoplasmic reticulum]. G10598[r]+G10618[r]<=>G10599[r]+G10622[r], encoded by KLMA_30269.
- G10598[endoplasmic reticulum] + G10618[endoplasmic reticulum] → G10622[endoplasmic reticulum] + G10599[endoplasmic reticulum]. G10598[r]+G10618[r]<=>G10599[r]+G10622[r], encoded by KLMA_30269.
- G10599[endoplasmic reticulum] + G10618[endoplasmic reticulum] → G00008[endoplasmic reticulum] + G10622[endoplasmic reticulum]. G10599[r]+G10618[r]<=>G00008[r]+G10622[r], encoded by KLMA_60055.
- G00008[endoplasmic reticulum] + protein asparagine[endoplasmic reticulum] → dolichyl diphosphate[endoplasmic reticulum] + G00009[endoplasmic reticulum]. G00008[r]+protein asparagine[r]<=>dolichyl diphosphate[r]+G00009[r], encoded by KLMA_30378.
- dolichyl diphosphate[endoplasmic reticulum] + G00009[endoplasmic reticulum] → G00008[endoplasmic reticulum] + protein asparagine[endoplasmic reticulum]. G00008[r]+protein asparagine[r]<=>dolichyl diphosphate[r]+G00009[r], encoded by KLMA_30378.
- G00008[endoplasmic reticulum] + G10622[endoplasmic reticulum] → G10599[endoplasmic reticulum] + G10618[endoplasmic reticulum]. G10599[r]+G10618[r]<=>G00008[r]+G10622[r], encoded by KLMA_60055.
- H+ + ATP + thiamine → TDP + AMP in the cytoplasm. ATP:thiamine diphosphotransferase, encoded by KLMA_40487.
- H+ + ATP + thiamine → TDP + AMP in the cytoplasm. ATP:thiamine diphosphotransferase, encoded by KLMA_20566.
- ATP + 4-amino-5-hydroxymethyl-2-methylpyrimidine → H+ + ADP + 4-amino-2-methyl-5-phosphomethylpyrimidine in the cytoplasm. ATP:4-amino-5-hydroxymethyl-2-methylpyrimidine 5-phosphotransferase, encoded by KLMA_30047.
- ATP + 4-amino-2-methyl-5-phosphomethylpyrimidine → ADP + 4-amino-2-methyl-5-diphosphomethylpyrimidine in the cytoplasm. ATP:4-amino-2-methyl-5-phosphomethylpyrimidine phosphotransferase, encoded by KLMA_30047.
- 3 H+ + 4-amino-2-methyl-5-diphosphomethylpyrimidine + 4-methyl-5-(2-phosphonooxyethyl)thiazole → diphosphate + TMP in the cytoplasm. 2-methyl-4-amino-5-hydroxymethylpyrimidine-diphosphate:4-methyl-5-(2-phosphoethyl)-thiazole 2-methyl-4-aminopyridine-5-methenyltransferase, encoded by KLMA_40552.
- ATP + 5-(2-hydroxyethyl)-4-methylthiazole → H+ + ADP + 4-methyl-5-(2-phosphonooxyethyl)thiazole in the cytoplasm. ATP:4-methyl-5-(2-hydroxyethyl)-thiazole 2-phosphotransferase, encoded by KLMA_40552.
- H2O + FAD → 2 H+ + AMP + FMN in the cytoplasm. FAD nucleotidohydrolase, encoded by KLMA_10559.
- 3 H2O + GTP → 3 H+ + diphosphate + formate + 2,5-diamino-4-hydroxy-6-(5-phosphoribosylamino)pyrimidine in the cytoplasm. GTP 7,8-8,9-dihydrolase (diphosphate-forming), encoded by KLMA_70349.
- oxygen + pyridoxine → hydrogen peroxide + pyridoxal in the cytoplasm. Pyridoxine:oxygen oxidoreductase (deaminating), encoded by KLMA_70278.
- oxygen + pyridoxine → hydrogen peroxide + pyridoxal in the cytoplasm. Pyridoxine:oxygen oxidoreductase (deaminating), encoded by KLMA_50241.
- ATP + pyridoxine → H+ + ADP + pyridoxine 5-phosphate in the cytoplasm. ATP:pyridoxine 5'-phosphotransferase, encoded by KLMA_10714.
- oxygen + pyridoxine 5-phosphate → hydrogen peroxide + pyridoxal 5-phosphate in the cytoplasm. Pyridoxine 5-phosphate:oxygen oxidoreductase, encoded by KLMA_50241.
- ATP + pyridoxine → H+ + ADP + pyridoxine 5-phosphate in the cytoplasm. ATP:pyridoxine 5'-phosphotransferase, encoded by KLMA_30504.
- ATP + pyridoxamine → H+ + ADP + pyridoxamine 5-phosphate in the cytoplasm. ATP:pyridoxal 5'-phosphotransferase, encoded by KLMA_10714.
- ATP + pyridoxamine → H+ + ADP + pyridoxamine 5-phosphate in the cytoplasm. ATP:pyridoxal 5'-phosphotransferase, encoded by KLMA_30504.
- H2O + NAD → H+ + ADP-ribose + nicotinamide in the cytoplasm. NAD+ glycohydrolase, no gene assigned.
- H2O + ADP-ribose → 2 H+ + AMP + D-ribose 5-phosphate in the cytoplasm. ADP-ribose ribophosphohydrolase, encoded by KLMA_80296.
- H2O + ADP-ribose → 2 H+ + AMP + ribose-5-phosphate in the cytoplasm. ADP-ribose diphosphatase, no gene assigned.
- H2O + NAD → 2 H+ + AMP + NMN in the cytoplasm. NAD+ phosphohydrolase, encoded by KLMA_10559.
- H2O + NAD → 2 H+ + AMP + NMN in the cytoplasm. NAD+ phosphohydrolase, encoded by KLMA_10640.
- ATP + NAD → H+ + ADP + NADP(+) in the cytoplasm. ATP:NAD+ 2'-phosphotransferase, encoded by KLMA_30282.
- H+ + ATP + biotin → diphosphate + biotinyl-5-AMP in the cytoplasm. biotin:CoA ligase (AMP-forming);, encoded by KLMA_60514.
- H2O + GTP → H+ + formamidopyrimidine nucleoside triphosphate in the cytoplasm. GTP 8,9-hydrolase, encoded by KLMA_10488.
- H2O + formamidopyrimidine nucleoside triphosphate → H+ + formate + 2,5-diaminopyrimidine nucleoside triphosphate in the cytoplasm. formamidopyrimidine nucleoside triphosphate amidohydrolase, encoded by KLMA_10488.
- 2,5-diaminopyrimidine nucleoside triphosphate → 2,5-diamino-6-(5-triphosphoryl-3,4-trihydroxy-2-oxopentyl)-amino-4-oxopyrimidine in the cytoplasm. 2,5-Diaminopyrimidine nucleoside triphosphate mutase, encoded by KLMA_10488.
- 2,5-diamino-6-(5-triphosphoryl-3,4-trihydroxy-2-oxopentyl)-amino-4-oxopyrimidine → H2O + 7,8-dihydroneopterin 3-triphosphate in the cytoplasm. 2-Amino-4-hydroxy-6-(erythro-1,2,3-trihydroxypropyl) dihydropteridine triphosphate hydrolase, encoded by KLMA_10488.